One subsystem of Eggerthella lenta A2 (maitevs/proyecto_redes), a genome-scale metabolic model of Eggerthella lenta: 6 reactions and 14 genes.
The model file names no subsystems; reactions are grouped by the subsystem or pathway that their identifiers have in BiGG, VMH, KEGG or MetaCyc, so a group may be only a fragment of its pathway.

1. Glutamate Decarboxylase, EC 4.1.1.15
   L-glutamate + H+ -> 4-Aminobutanoate + CO2  (cytosol)
   Genes: Eggerthella_lenta_A2_CDS_225_CDS or Eggerthella_lenta_A2_CDS_225

2. L-Glutamate:NADP+ oxidoreductase (transaminating)
   2 L-glutamate + NADP+ <-> 2-Oxoglutarate + L-glutamine + H+ + NADPH  (cytosol)
   Genes: (Eggerthella_lenta_A2_CDS_2088 or Eggerthella_lenta_A2_CDS_2088_CDS) and unknown gene

3. Glutamate dehydrogenase (NADP), EC 1.4.1.13, 1.4.1.3, 1.4.1.4
   L-glutamate + H2O + NADP+ <-> 2-Oxoglutarate + H+ + NADPH + Ammonium  (cytosol)
   Genes: Eggerthella_lenta_A2_CDS_1686_CDS or Eggerthella_lenta_A2_CDS_1686

4. Glutamine Synthetase, EC 6.3.1.2
   ATP-energy + L-glutamate + Ammonium -> ADP + L-glutamine + H+ + phosphate  (cytosol)
   Genes: Eggerthella_lenta_A2_CDS_462_CDS or Eggerthella_lenta_A2_CDS_462 or Eggerthella_lenta_A2_CDS_1916 or Eggerthella_lenta_A2_CDS_1916_CDS

5. ATP:L-glutamate 1-phosphotransferase
   ATP-energy + L-glutamate <-> ADP + L-Glutamyl 1-phosphate  (cytosol)
   Genes: Eggerthella_lenta_A2_CDS_1662 or Eggerthella_lenta_A2_CDS_1662_CDS

6. D-Glutamate hydro-lyase (cyclizing)
   D-Glutamate <-> 5-Oxo-D-proline + H2O  (cytosol)
   Genes: Eggerthella_lenta_A2_CDS_1191_CDS or Eggerthella_lenta_A2_CDS_1191

Subsystem: Glutamate metabolism